# Porphyrin metabolism - Cyanobacterium endosymbiont of Epithemia clementina
KEGG pathway ceec00860
Organism: Cyanobacterium endosymbiont of Epithemia clementina (Prokaryotes > Bacteria > Cyanobacteriota > unclassified Cyanobacteria)
Projected from a reference pathway through KEGG orthologs, so not all of it need apply to this organism.
Only part of this genome's gene assignments is listed here.
Class: Metabolism > Metabolism of cofactors and vitamins

Porphyrins are a group of chemical compounds with the backbone ring structure consisting of four linked pyrrole units. Metal complexes of porphyrins, as well as those of corrinoids with the one-carbon shorter ring structure, play important biological roles. They include iron-containing heme, magnesium-containing chlorophyll, nickel-containing coenzyme F430 and cobalt-containing cobamide (such as vitamin B12 coenzyme) as shown in this map.

Heme biosynthesis, plants and bacteria, glutamate => heme (module M00121, partly present)
1) L-Glutamate => L-Glutamyl-tRNA(Glu). tRNA(Glu) + L-Glutamate + ATP <=> L-Glutamyl-tRNA(Glu) + Diphosphate + AMP (R05578, EC 6.1.1.17). Catalysed by glutamyl-tRNA synthetase: gltX (P3F56_04005).
2) L-Glutamyl-tRNA(Glu) => (S)-4-Amino-5-oxopentanoate. Reaction R04109.
3) (S)-4-Amino-5-oxopentanoate => 5-Aminolevulinate. 5-Aminolevulinate <=> (S)-4-Amino-5-oxopentanoate (R02272, EC 5.4.3.8). Catalysed by glutamate-1-semialdehyde 2,1-aminomutase: hemL (P3F56_03565).
4) 5-Aminolevulinate => Porphobilinogen. 2 5-Aminolevulinate <=> Porphobilinogen + 2 H2O (R00036, EC 4.2.1.24). Catalysed by porphobilinogen synthase: hemB (P3F56_05165).
5) Porphobilinogen => Hydroxymethylbilane. 4 Porphobilinogen + H2O <=> Hydroxymethylbilane + 4 Ammonia (R00084, EC 2.5.1.61). Catalysed by hydroxymethylbilane synthase: hemC (P3F56_03710).
6) Hydroxymethylbilane => Uroporphyrinogen III. Hydroxymethylbilane <=> Uroporphyrinogen III + H2O (R03165, EC 4.2.1.75). Catalysed by uroporphyrinogen III methyltransferase / synthase: cobA (P3F56_03205).
7) Uroporphyrinogen III => Coproporphyrinogen III. Uroporphyrinogen III <=> Coproporphyrinogen III + 4 CO2 (R03197, EC 4.1.1.37). Catalysed by uroporphyrinogen decarboxylase: hemE (P3F56_06225).
8) Coproporphyrinogen III => Protoporphyrinogen IX. Coproporphyrinogen III + Oxygen <=> Protoporphyrinogen IX + 2 CO2 + 2 H2O (R03220, EC 1.3.3.3). Catalysed by coproporphyrinogen III oxidase: hemF (P3F56_03715). Alternatively: Coproporphyrinogen III + 2 S-Adenosyl-L-methionine <=> Protoporphyrinogen IX + 2 CO2 + 2 L-Methionine + 2 5'-Deoxyadenosine (R06895, EC 1.3.98.3). Catalysed by oxygen-independent coproporphyrinogen III oxidase: hemN (P3F56_00565).
9) Protoporphyrinogen IX => Protoporphyrin. Protoporphyrinogen IX + 3 Acceptor <=> Protoporphyrin + 3 Reduced acceptor (R12605, EC 1.3.99.-). Catalysed by protoporphyrinogen IX oxidase: hemJ (P3F56_05895).
10) Protoporphyrin => Heme. Reaction R00310.

Cobalamin biosynthesis, cobyrinate a,c-diamide => cobalamin (module M00122, partly present)
1) Cob(II)yrinate a,c diamide => Adenosyl cobyrinate a,c diamide. 2 ATP + 2 Cob(II)yrinate a,c diamide + [Reduced NADPH---hemoprotein reductase] <=> 2 Triphosphate + 2 Adenosyl cobyrinate a,c diamide + [Oxidized NADPH---hemoprotein reductase] (R12184, EC 2.5.1.17). Catalysed by cob(I)alamin adenosyltransferase: cobO (P3F56_03980).
2) Adenosyl cobyrinate a,c diamide => Adenosyl cobyrinate hexaamide. Adenosyl cobyrinate a,c diamide + 4 L-Glutamine + 4 ATP + 4 H2O <=> Adenosyl cobyrinate hexaamide + 4 L-Glutamate + 4 Orthophosphate + 4 ADP (R05225, EC 6.3.5.10). Catalysed by adenosylcobyric acid synthase: cobQ (P3F56_00110).
3) Adenosyl cobyrinate hexaamide => Adenosyl cobinamide. ATP + Adenosyl cobyrinate hexaamide + (R)-1-Aminopropan-2-ol <=> ADP + Orthophosphate + Adenosyl cobinamide (R07302, EC 6.3.1.10). Catalysed by adenosylcobinamide-phosphate synthase: cbiB (P3F56_03965).
4) Adenosyl cobinamide => Adenosyl cobinamide phosphate. Adenosyl cobinamide + ATP <=> Adenosyl cobinamide phosphate + ADP (R05221, EC 2.7.1.156). Catalysed by adenosylcobinamide kinase / adenosylcobinamide-phosphate guanylyltransferase: cobU (P3F56_10220). Alternatively: Adenosyl cobinamide + GTP <=> Adenosyl cobinamide phosphate + GDP (R06558, EC 2.7.1.156). Catalysed by adenosylcobinamide kinase / adenosylcobinamide-phosphate guanylyltransferase: cobU.
* Alternative to steps 3-4: Adenosyl cobyrinate hexaamide => Adenosyl cobinamide phosphate. Adenosyl cobyrinate hexaamide + D-1-Aminopropan-2-ol O-phosphate + ATP <=> Adenosyl cobinamide phosphate + ADP + Orthophosphate (R06529, EC 6.3.1.10). Catalysed by adenosylcobinamide-phosphate synthase: cbiB.
5) Adenosyl cobinamide phosphate => Adenosine-GDP-cobinamide. Adenosyl cobinamide phosphate + GTP <=> Adenosine-GDP-cobinamide + Diphosphate (R05222, EC 2.7.7.62). Catalysed by adenosylcobinamide kinase / adenosylcobinamide-phosphate guanylyltransferase: cobU.
6) New starting compound: Dimethylbenzimidazole => N1-(5-Phospho-alpha-D-ribosyl)-5,6-dimethylbenzimidazole. Reaction R04148.
7) N1-(5-Phospho-alpha-D-ribosyl)-5,6-dimethylbenzimidazole => alpha-Ribazole. Reaction R04594.
8) Adenosine-GDP-cobinamide + alpha-Ribazole => Cobamide coenzyme. Cobamide coenzyme + GMP <=> Adenosine-GDP-cobinamide + alpha-Ribazole (R05223, EC 2.7.8.26). Catalysed by adenosylcobinamide-GDP ribazoletransferase: cobS (P3F56_08250).

Further reactions
* Uroporphyrinogen III => Precorrin 2. 2 S-Adenosyl-L-methionine + Uroporphyrinogen III <=> 2 S-Adenosyl-L-homocysteine + Precorrin 2 (R03194, EC 2.1.1.107). Catalysed by uroporphyrin-III C-methyltransferase: cobA (P3F56_06830); uroporphyrinogen III methyltransferase / synthase: cobA.
* Cobalt-factor III => Cobalt-precorrin 4. S-Adenosyl-L-methionine + Cobalt-factor III + Reduced acceptor <=> S-Adenosyl-L-homocysteine + Cobalt-precorrin 4 + Acceptor (R11580, EC 2.1.1.272). Catalysed by cobalt-precorrin 5A hydrolase / cobalt-factor III methyltransferase / precorrin-3B C17-methyltransferase: cobJ (P3F56_01265).
* Cobalt-precorrin 4 => Cobalt-precorrin 5A. Cobalt-precorrin 4 + S-Adenosyl-L-methionine <=> Cobalt-precorrin 5A + S-Adenosyl-L-homocysteine (R05810, EC 2.1.1.271). Catalysed by precorrin-4/cobalt-precorrin-4 C11-methyltransferase: cobM (P3F56_08335).
* Cobalt-precorrin 5A => Cobalt-precorrin 5B. Cobalt-precorrin 5A + H2O <=> Cobalt-precorrin 5B + Acetaldehyde (R07772, EC 3.7.1.12). Catalysed by cobalt-precorrin 5A hydrolase / cobalt-factor III methyltransferase / precorrin-3B C17-methyltransferase: cobJ.
* Cobalt-precorrin 5B => Cobalt-precorrin 6. Cobalt-precorrin 5B + S-Adenosyl-L-methionine <=> Cobalt-precorrin 6 + S-Adenosyl-L-homocysteine (R07773, EC 2.1.1.195). Catalysed by cobalt-precorrin-5B (C1)-methyltransferase: cbiD (P3F56_02750).
* Cobalt-dihydro-precorrin 6 => Cobalt-precorrin 7. Cobalt-dihydro-precorrin 6 + S-Adenosyl-L-methionine <=> Cobalt-precorrin 7 + S-Adenosyl-L-homocysteine + CO2 (R07774, EC 2.1.1.196). Catalysed by precorrin-6B C5,15-methyltransferase / cobalt-precorrin-6B C5,C15-methyltransferase: cbiE (P3F56_01510); cobalt-precorrin-6B (C15)-methyltransferase: cbiT (P3F56_02960).
* Cobalt-precorrin 7 => Cobalt-precorrin 8. Cobalt-precorrin 7 + S-Adenosyl-L-methionine <=> Cobalt-precorrin 8 + S-Adenosyl-L-homocysteine (R07775, EC 2.1.1.289). Catalysed by precorrin-6B C5,15-methyltransferase / cobalt-precorrin-6B C5,C15-methyltransferase: cbiE.
* Precorrin 3B => Precorrin 4. S-Adenosyl-L-methionine + Precorrin 3B <=> S-Adenosyl-L-homocysteine + Precorrin 4 (R05180, EC 2.1.1.131). Catalysed by cobalt-precorrin 5A hydrolase / cobalt-factor III methyltransferase / precorrin-3B C17-methyltransferase: cobJ.
* Precorrin 4 => Precorrin 5. S-Adenosyl-L-methionine + Precorrin 4 <=> S-Adenosyl-L-homocysteine + Precorrin 5 (R05181, EC 2.1.1.133). Catalysed by precorrin-4/cobalt-precorrin-4 C11-methyltransferase: cobM.
* Precorrin 6Y => Precorrin 8X. 2 S-Adenosyl-L-methionine + Precorrin 6Y <=> 2 S-Adenosyl-L-homocysteine + Precorrin 8X + CO2 (R05149, EC 2.1.1.132). Catalysed by precorrin-6B C5,15-methyltransferase / cobalt-precorrin-6B C5,C15-methyltransferase: cbiE.
* Hydrogenobyrinate a,c diamide => Cob(II)yrinate a,c diamide. Hydrogenobyrinate a,c diamide + Cobalt ion + ATP + H2O <=> Cob(II)yrinate a,c diamide + Orthophosphate + ADP + H+ (R05227, EC 6.6.1.2). Catalysed by cobaltochelatase CobN: cobN (P3F56_06690).
* Cob(I)yrinate a,c diamide => Adenosyl cobyrinate a,c diamide. Cob(I)yrinate a,c diamide + ATP <=> Adenosyl cobyrinate a,c diamide + Triphosphate (R05220, EC 2.5.1.17). Catalysed by cob(I)alamin adenosyltransferase: cobO.
* Uroporphyrinogen I => Coproporphyrinogen I. Uroporphyrinogen I <=> Coproporphyrinogen I + 4 CO2 (R04972, EC 4.1.1.37). Catalysed by uroporphyrinogen decarboxylase: hemE.
* Protoporphyrin => Magnesium protoporphyrin. ATP + Protoporphyrin + Magnesium cation + H2O <=> ADP + Orthophosphate + Magnesium protoporphyrin + 2 H+ (R03877, EC 6.6.1.1). Catalysed by magnesium chelatase subunit H: P3F56_02220; magnesium chelatase subunit D: bchD (P3F56_03545); magnesium chelatase subunit I: bchI (P3F56_01060).
* Magnesium protoporphyrin => Magnesium protoporphyrin monomethyl ester. S-Adenosyl-L-methionine + Magnesium protoporphyrin <=> S-Adenosyl-L-homocysteine + Magnesium protoporphyrin monomethyl ester (R04237, EC 2.1.1.11). Catalysed by magnesium-protoporphyrin O-methyltransferase: bchM (P3F56_07120).
* Magnesium protoporphyrin monomethyl ester => 13(1)-Hydroxy-magnesium-protoporphyrin IX 13-monomethyl ester. Magnesium protoporphyrin monomethyl ester + NADPH + H+ + Oxygen <=> 13(1)-Hydroxy-magnesium-protoporphyrin IX 13-monomethyl ester + NADP+ + H2O (R06265, EC 1.14.13.81). Catalysed by magnesium-protoporphyrin IX monomethyl ester (oxidative) cyclase: acsF (P3F56_01005).
* 13(1)-Hydroxy-magnesium-protoporphyrin IX 13-monomethyl ester => 13(1)-Oxo-magnesium-protoporphyrin IX 13-monomethyl ester. 13(1)-Hydroxy-magnesium-protoporphyrin IX 13-monomethyl ester + NADPH + H+ + Oxygen <=> 13(1)-Oxo-magnesium-protoporphyrin IX 13-monomethyl ester + NADP+ + 2 H2O (R06266, EC 1.14.13.81). Catalysed by magnesium-protoporphyrin IX monomethyl ester (oxidative) cyclase: acsF.
* 13(1)-Oxo-magnesium-protoporphyrin IX 13-monomethyl ester => Divinylprotochlorophyllide. 13(1)-Oxo-magnesium-protoporphyrin IX 13-monomethyl ester + NADPH + H+ + Oxygen <=> Divinylprotochlorophyllide + NADP+ + 2 H2O (R06267, EC 1.14.13.81). Catalysed by magnesium-protoporphyrin IX monomethyl ester (oxidative) cyclase: acsF.
* Chlorophyllide => Chlorophyll a. Chlorophyllide + Phytyl diphosphate <=> Chlorophyll a + Diphosphate (R06284, EC 2.5.1.62). Catalysed by chlorophyll/bacteriochlorophyll a synthase: chlG (P3F56_06870).
* Bacteriochlorophyllide b => Geranylgeranyl bacteriochlorophyllide b. Bacteriochlorophyllide b + Geranylgeranyl diphosphate <=> Geranylgeranyl bacteriochlorophyllide b + Diphosphate (R11517, EC 2.5.1.133). Catalysed by chlorophyll/bacteriochlorophyll a synthase: chlG.
* Bacteriochlorophyllide a => Geranylgeranyl bacteriochlorophyllide a. Geranylgeranyl diphosphate + Bacteriochlorophyllide a <=> Geranylgeranyl bacteriochlorophyllide a + Diphosphate (R11514, EC 2.5.1.133). Catalysed by chlorophyll/bacteriochlorophyll a synthase: chlG.
* Chlorophyllide b => Chlorophyll b. Chlorophyllide b + Phytyl diphosphate <=> Chlorophyll b + Diphosphate (R09067, EC 2.5.1.62). Catalysed by chlorophyll/bacteriochlorophyll a synthase: chlG.
* Protochlorophyllide => Chlorophyllide. Chlorophyllide + Oxidized ferredoxin + 2 ADP + 2 Orthophosphate <=> Protochlorophyllide + Reduced ferredoxin + 2 ATP + 2 H2O (R06282, EC 1.3.7.7). Catalysed by light-independent protochlorophyllide reductase subunit L: bchL (P3F56_02615); light-independent protochlorophyllide reductase subunit B: bchB (P3F56_03830).
* Fe2+ => Fe3+. Oxygen + 4 Fe2+ + 4 H+ <=> 4 Fe3+ + 2 H2O (R00078, EC 1.16.3.1). Catalysed by bacterioferritin: P3F56_01620.
* Cob(I)alamin => Cobamide coenzyme. ATP + Cob(I)alamin <=> Triphosphate + Cobamide coenzyme (R01492, EC 2.5.1.17). Catalysed by cob(I)alamin adenosyltransferase: cobO.
* Cobinamide => Adenosyl cobinamide. ATP + Cobinamide <=> Triphosphate + Adenosyl cobinamide (R07268, EC 2.5.1.17). Catalysed by cob(I)alamin adenosyltransferase: cobO.
